Pathway: Degradation of aromatic compounds - Electrophorus electricus (electric eel)
KEGG pathway eee01220
Organism: Electrophorus electricus (electric eel) (Eukaryotes > Animals > Fishes > Gymnotiformes)
The steps and any description are KEGG's general ones. This genome's genes are matched to them by orthology.
Class: Pathway map

[Reactions]
  epsilon-Caprolactone => 6-Hydroxyhexanoic acid. epsilon-Caprolactone + H2O <=> 6-Hydroxyhexanoic acid (R03751, EC 3.1.1.17). Catalysed by gluconolactonase: rgn (113584068), 113584069.
  6-Hydroxyhexanoic acid => Adipate semialdehyde. 6-Hydroxyhexanoic acid + NADP+ <=> Adipate semialdehyde + NADPH + H+ (R05231, EC 1.1.1.2). Catalysed by alcohol dehydrogenase (NADP+): akr1a1b (113586153).
  1-Hydroxymethylnaphthalene => 1-Naphthaldehyde. 1-Hydroxymethylnaphthalene + NAD+ <=> 1-Naphthaldehyde + NADH + H+ (R06917, EC 1.1.1.1). Catalysed by S-(hydroxymethyl)glutathione dehydrogenase / alcohol dehydrogenase: adh5 (113568459), 113582446, 113589673, 113589678, 113589686.
  (2-Naphthyl)methanol => 2-Naphthaldehyde. (2-Naphthyl)methanol + NAD+ <=> 2-Naphthaldehyde + NADH + H+ (R06927, EC 1.1.1.1). Catalysed by S-(hydroxymethyl)glutathione dehydrogenase / alcohol dehydrogenase: adh5, 113582446, 113589673, 113589678, 113589686.
